AGORA2 Klebsiella pneumoniae 1162281: Inositol phosphate metabolism
Organism: Klebsiella pneumoniae 1162281
19 reactions and 23 genes.
Reactions are grouped by the subsystem they have in other AGORA2 strains.

1. 1-Phosphatidyl-1D-Myo-Inositol-3, 4-Bisphosphate 4-Phosphohydrolase (HMR_6549), EC 3.1.3.66
   H2O + 1-phosphatidyl-1D-myo-inositol 3,4-bisphosphate(5-) => 1-phosphatidyl-1D-myo-inositol 3-phosphate(3-) + phosphate  (cytoplasm)
   Genes: kp1162281_RS01545

2. Phosphatidylinositol-3, 4, 5-Trisphosphate 3-Phosphatase (HMR_6550), EC 3.1.3.67
   H2O + 1-phosphatidyl-1D-myo-inositol 3,4-bisphosphate(5-) => 1-phosphatidyl-1D-myo-inositol 4-phosphate(3-) + phosphate  (cytoplasm)
   Genes: WP_004140335.1

3. ATP:1-phosphatidyl-1D-myo-inositol-4-phosphate 5-phosphotransferase (PMIPPT)
   ATP + 1-phosphatidyl-1D-myo-inositol 4-phosphate(3-) <=> ADP + H+ + phosphatidylinositol 4,5-bisphosphate  (cytoplasm)
   Genes: WP_002920267.1

4. Inositol-1, 3-Bisphosphate 3-Phosphatase (MI13PP), EC 3.1.3.64
   H2O + 1D-myo-Inositol 1,3-bisphosphate => 1D-myo-inositol 1-phosphate(2-) + phosphate  (cytoplasm)
   Genes: WP_004140335.1

5. Myo-Inositol 1-Phosphatase (MI1PP), EC 3.1.3.25
   H2O + 1D-myo-inositol 1-phosphate(2-) => myo-inositol + phosphate  (cytoplasm)
   Genes: kp1162281_RS25205 or kp1162281_RS13895 or kp1162281_RS02285

6. inositol 2 dehydrogenase (INS2D), EC 1.1.1.18
   myo-inositol + NAD+ => 2-Inosose + H+ + NADH  (cytoplasm)
   Genes: kp1162281_RS13495 or kp1162281_RS13485 or WP_004186740.1

7. 2-Inosose dehydratase (2INSD), EC 4.2.1.44
   2-Inosose => D-2,3-Diketo 4-deoxy-epi-inositol + H2O  (cytoplasm)
   Genes: kp1162281_RS16470 or kp1162281_RS09710 or kp1162281_RS13480

8. D-2,3-Diketo 4-deoxy-epi-inositol dehydratase (DKDID), EC 3.7.1
   D-2,3-Diketo 4-deoxy-epi-inositol + H2O => 2-deoxy-5-keto-D-gluconic acid + H+  (cytoplasm)
   Genes: kp1162281_RS16455

9. 5-deoxy-glucuronate isomerase (EC 5.3.1.-) (5DGCLURI), EC 5.3.1.30
   5-Deoxy glucuronic acid <=> 2-deoxy-5-keto-D-gluconic acid  (cytoplasm)
   Genes: kp1162281_RS01180 or WP_004177654.1

10. 2-Deoxy-5-Keto-D-gluconate kinase (D5KGK), EC 2.7.1.92
   ATP + 2-deoxy-5-keto-D-gluconic acid => ADP + 6-phosphonato-5-dehydro-2-deoxy-D-gluconate(3-) + H+  (cytoplasm)
   Genes: (WP_004177654.1 or kp1162281_RS01180) and kp1162281_RS16445

11. 2-Deoxy-5-keto-D-gluconate 6-phosphate aldolase (D5KGPA), EC 4.1.2.29
   6-phosphonato-5-dehydro-2-deoxy-D-gluconate(3-) => Dihydroxyacetone phosphate + 3-oxopropanoate  (cytoplasm)

12. D-2,3-Dikety 4-deoxy-epi-inisitol dehydratase (DKDID2), EC 3.7.1.22
   D-2,3-Diketo 4-deoxy-epi-inositol + H2O => 5-Deoxy glucuronic acid + H+  (cytoplasm)
   Genes: kp1162281_RS16455 or kp1162281_RS03060

13. Inositol-1, 4, 5-Trisphosphate 3-Kinase (MI145PK)
   ATP + 1D-myo-inositol 1,4,5-trisphosphate(6-) => ADP + H+ + 1D-myo-inositol 1,3,4,5-tetrakisphosphate(8-)  (cytoplasm)
   Genes: kp1162281_RS00250 or WP_019704634.1

14. Inositol-1, 3, 4, 5-Trisphosphate 5-Phosphatase (MI1345PP)
   H2O + 1D-myo-inositol 1,3,4,5-tetrakisphosphate(8-) => 1D-myo-inositol 1,3,4-trisphosphate(6-) + phosphate  (cytoplasm)
   Genes: WP_019704702.1

15. Inositol-1, 4, 5-Trisphosphate 5-Phosphatase (MI145PP)
   H2O + 1D-myo-inositol 1,4,5-trisphosphate(6-) => (1R,2R,3R,4R,5R,6S)-2,3,5,6-tetrahydroxy-4-(phosphonatooxy)cyclohexyl phosphate + phosphate  (cytoplasm)
   Genes: WP_019704702.1

16. Inositol-3, 4-Bisphosphate 4-Phosphatase (MI34PP), EC 3.1.3.66
   H2O + 1D-myo-Inositol 3,4-bisphosphate => 1D-myo-inositol 3-phosphate(2-) + phosphate  (cytoplasm)
   Genes: kp1162281_RS01545

17. Myo-Inositol 3-Phosphatase (MI3PP), EC 3.1.3.25
   H2O + 1D-myo-inositol 3-phosphate(2-) => myo-inositol + phosphate  (cytoplasm)
   Genes: kp1162281_RS02285 or kp1162281_RS25205 or kp1162281_RS13895

18. Myo-Inositol 4-Phosphatase (MI4PP), EC 3.1.3.25
   H2O + 1D-myo-inositol 4-phosphate(2-) => myo-inositol + phosphate  (cytoplasm)
   Genes: kp1162281_RS02285 or kp1162281_RS13895 or kp1162281_RS25205

19. myo-Inositol-hexakisphosphate 6-phosphohydrolase (MINOHPPH)
   H2O + myo-inositol hexakisphosphate(12-) <=> myo-inositol 1,3,4,5,6-pentakisphosphate(10-) + phosphate  (cytoplasm)
   Genes: kp1162281_RS18145 or WP_004177487.1 or kp1162281_RS04775

Genes: kp1162281_RS16470, kp1162281_RS09710, kp1162281_RS13480, kp1162281_RS01180, WP_004177654.1, kp1162281_RS16445, kp1162281_RS16455, kp1162281_RS03060, kp1162281_RS01545, WP_004140335.1, kp1162281_RS13495, kp1162281_RS13485, WP_004186740.1, WP_019704702.1, kp1162281_RS00250, WP_019704634.1, kp1162281_RS25205, kp1162281_RS13895, kp1162281_RS02285, kp1162281_RS18145, WP_004177487.1, kp1162281_RS04775, WP_002920267.1